NADH to cytochrome bd oxidase electron transfer I in an organism or community that the file does not name
Subsystem of 374_genome (pavan-kumar-s/community_modelling), a genome-scale metabolic model of an organism or community that the file does not name. It holds 13 reactions and 4 genes.

1. quinone reductase, EC 7.1.1.2, 1.6.5.3
   H+ + NADH + Menaquinone 7 -> NAD + mql7  (cytosol)
   Genes: NODE_1_521226_522941 and NODE_2_181421_179478 and (NODE_2_174750_173053 or NODE_3_307699_306659)

2. NADH:ubiquinone oxidoreductase, EC 7.1.1.2, 1.6.5.3
   H+ + NADH + Q -> NAD + QH2  (cytosol)
   Genes: NODE_1_521226_522941 and NODE_2_181421_179478 and NODE_3_307699_306659

3. NADH dehydrogenase (ubiquinone-8 & 3 protons) (periplasm), EC 7.1.1.2, 1.6.5.3
   5 H+ [cytosol] + NADH [cytosol] + Ubiquinone-8 [cytosol] <-> NAD [cytosol] + 4 H+ [extracellular space] + Ubiquinol-8 [cytosol]
   Genes: NODE_1_521226_522941 and NODE_2_181421_179478 and (NODE_2_174750_173053 or NODE_3_307699_306659)

4. dihydronicotinamide adenine dinucleotide-coenzyme Q reductase, EC 7.1.1.2, 1.6.5.3
   H+ + NADH + Ubiquinone-8 -> NAD + Ubiquinol-8  (cytosol)
   Genes: NODE_1_521226_522941 and NODE_2_181421_179478 and (NODE_2_174750_173053 or NODE_3_307699_306659)

5. Complex I dehydrogenase, EC 7.1.1.2, 1.6.5.3
   H+ + NADH + Ubiquinone-6 -> NAD + Ubiquinol-6  (cytosol)
   Genes: NODE_1_521226_522941 and NODE_2_181421_179478 and (NODE_2_174750_173053 or NODE_3_307699_306659)

6. NADH dehydrogenase (menaquinone-7 & 4 protons), EC 7.1.1.2, 1.6.5.3
   5 H+ [cytosol] + NADH [cytosol] + Menaquinone 7 [cytosol] -> NAD [cytosol] + 4 H+ [extracellular space] + mql7 [cytosol]
   Genes: NODE_1_521226_522941 and NODE_2_181421_179478 and (NODE_2_174750_173053 or NODE_3_307699_306659)

7. NADH dehydrogenase (methylmenaquinone-7 & 4 protons), EC 7.1.1.2, 1.6.5.3
   5 H+ [cytosol] + NADH [cytosol] + methylmenaquinone 7 [cytosol] <-> NAD [cytosol] + 4 H+ [extracellular space] + methymenaquinol 7 [cytosol]
   Genes: NODE_1_521226_522941 and NODE_2_181421_179478 and (NODE_2_174750_173053 or NODE_3_307699_306659)

8. NADH dehydrogenase (menaquinone-8 & 0 protons), EC 7.1.1.2, 1.6.5.3
   H+ + NADH + Menaquinone 8 -> NAD + Menaquinol 8  (cytosol)
   Genes: NODE_1_521226_522941 and NODE_2_181421_179478 and (NODE_2_174750_173053 or NODE_3_307699_306659)

9. NADH dehydrogenase (menaquinone-8 & 3 protons) (periplasm), EC 7.1.1.2, 1.6.5.3
   NAD [cytosol] + 3 H+ [extracellular space] + Menaquinol 8 [cytosol] -> 4 H+ [cytosol] + NADH [cytosol] + Menaquinone 8 [cytosol]
   Genes: NODE_1_521226_522941 and NODE_2_181421_179478 and (NODE_2_174750_173053 or NODE_3_307699_306659)

10. NADH dehydrogenase (menaquinone-8 & 2 protons), EC 7.1.1.2, 1.6.5.3
   3 H+ [cytosol] + NADH [cytosol] + Menaquinone 8 [cytosol] -> NAD [cytosol] + 2 H+ [extracellular space] + Menaquinol 8 [cytosol]
   Genes: NODE_1_521226_522941 and NODE_2_181421_179478 and (NODE_2_174750_173053 or NODE_3_307699_306659)

11. NADH dehydrogenase (demethylmenaquinone-8 & 3 protons) (periplasm), EC 7.1.1.2, 1.6.5.3
   NAD [cytosol] + 3 H+ [extracellular space] + 2-Demethylmenaquinol 8 [cytosol] -> 4 H+ [cytosol] + NADH [cytosol] + 2-Demethylmenaquinone 8 [cytosol]
   Genes: NODE_1_521226_522941 and NODE_2_181421_179478 and (NODE_2_174750_173053 or NODE_3_307699_306659)

12. quinone reductase, EC 7.1.1.2, 1.6.5.3
   H+ + NADH + 2-Demethylmenaquinone 8 -> NAD + 2-Demethylmenaquinol 8  (cytosol)
   Genes: NODE_1_521226_522941 and NODE_2_181421_179478 and (NODE_2_174750_173053 or NODE_3_307699_306659)

13. NADH dehydrogenase (demethylmenaquinone-8 & 2.8 protons), EC 7.1.1.2, 1.6.5.3
   3.8 H+ [cytosol] + NADH [cytosol] + 2-Demethylmenaquinone 8 [cytosol] -> NAD [cytosol] + 2.8 H+ [extracellular space] + 2-Demethylmenaquinol 8 [cytosol]
   Genes: NODE_1_521226_522941 and NODE_2_181421_179478 and (NODE_2_174750_173053 or NODE_3_307699_306659)